AGORA2 Staphylococcus aureus M0197: Glycolysis/gluconeogenesis
Organism: Staphylococcus aureus M0197
33 reactions and 33 genes.

reaction | equation | compartment | EC | gene rule | PMID
6PHBG: 6-phospho-beta-glucosidase | Water + Salicin 6-phosphate => 2-(Hydroxymethyl)phenol + D-Glucose 6-phosphate | cytosol | 3.2.1.86 | SWY_RS09020 | -
G6PI: alpha-D-Glucose 6-phosphate ketol-isomerase | D-Glucose 6-phosphate <=> beta-D-glucose 6-phosphate | cytosol | 5.3.1.9 | SWY_RS12310 | -
G6PI3: beta-D-Glucose 6-phosphate ketol-isomerase | beta-D-glucose 6-phosphate <=> D-Fructose 6-phosphate | cytosol | 5.3.1.9 | SWY_RS12310 | -
PFK: Phosphofructokinase | ATP + D-Fructose 6-phosphate => ADP + D-Fructose 1,6-bisphosphate + proton | cytosol | 2.7.1.11 | 1157015.3.2467_22.peg | -
FBA: Fructose-Bisphosphate Aldolase | D-Fructose 1,6-bisphosphate <=> Dihydroxyacetone phosphate + Glyceraldehyde 3-phosphate | cytosol | 4.1.2.13 | 1157015.3.134_5.peg or 1157015.3.611_4.peg | -
TPI: Triose-Phosphate Isomerase | Dihydroxyacetone phosphate <=> Glyceraldehyde 3-phosphate | cytosol | 5.3.1.1 | 1157015.3.1452_45.peg | -
GAPD: Glyceraldehyde-3-Phosphate Dehydrogenase | Glyceraldehyde 3-phosphate + Nicotinamide adenine dinucleotide + hydrogenphosphate <=> 3-Phospho-D-glyceroyl phosphate + proton + Nicotinamide adenine dinucleotide - reduced | cytosol | 1.2.1.12, 1.2.1.59 | - | -
ACYP: Acylphosphatase | 3-Phospho-D-glyceroyl phosphate + Water => 3-Phospho-D-glycerate + proton + hydrogenphosphate | cytosol | 3.6.1.7 | SWY_RS14910 | -
PGK: Phosphoglycerate Kinase | 3-Phospho-D-glycerate + ATP <=> 3-Phospho-D-glyceroyl phosphate + ADP | cytosol | 2.7.2.3 | 1157015.3.1451_30.peg | -
GAPD_NADP: D-Glyceraldehyde-3-phosphate:NADP+ oxidoreductase(phosphorylating) | Glyceraldehyde 3-phosphate + Nicotinamide adenine dinucleotide phosphate + hydrogenphosphate <=> 3-Phospho-D-glyceroyl phosphate + proton + Nicotinamide adenine dinucleotide phosphate - reduced | cytosol | 1.2.1.13, 1.2.1.59 | 1157015.3.2456_15.peg or 1157015.3.2691_12.peg | -
PGM: Phosphoglycerate Mutase | D-Glycerate 2-phosphate <=> 3-Phospho-D-glycerate | cytosol | 5.4.2.1, 5.4.2.11, 5.4.2.12 | 1157015.3.1453_34.peg or 1157015.3.423_33.peg | -
FBP: Fructose-Bisphosphatase | D-Fructose 1,6-bisphosphate + Water => D-Fructose 6-phosphate + hydrogenphosphate | cytosol | 3.1.3.11 | 1157015.3.520_9.peg | -
PGI: Glucose-6-Phosphate Isomerase | D-Glucose 6-phosphate <=> D-Fructose 6-phosphate | cytosol | 5.3.1.9 | 1157015.3.1615_27.peg | -
PGMT: Phosphoglucomutase | D-Glucose 1-phosphate <=> D-Glucose 6-phosphate | cytosol | 5.4.2.2, 5.4.2.5, 5.4.2.8 | - | -
6PHBG2: Salicin 6 phosphate glucohydrolase | Water + Salicin 6-phosphate => 2-(Hydroxymethyl)phenol + beta-D-glucose 6-phosphate | cytosol | 3.2.1.86 | SWY_RS09020 | -
AB6PGH: Arbutin 6-phosphate glucohydrolase | Arbutin 6-phosphate + Water => D-Glucose 6-phosphate + Hydroquinone | cytosol | 3.2.1.86 | SWY_RS09020 | -
AB6PGH2: Arbutin 6-phosphate glucohydrolase | Arbutin 6-phosphate + Water => beta-D-glucose 6-phosphate + Hydroquinone | cytosol | 3.2.1.86 | SWY_RS09020 | -
ALCD2x: alcohol dehydrogenase (ethanol) | Ethanol + Nicotinamide adenine dinucleotide <=> Acetaldehyde + proton + Nicotinamide adenine dinucleotide - reduced | cytosol | 1.1.1.1, 1.1.1.71 | SWY_RS08440 or SWY_RS10645 | -
ALDD2x: Aldehyde Dehydrogenase (Acetaldehyde, NAD) | Acetaldehyde + Water + Nicotinamide adenine dinucleotide => Acetate + 2 proton + Nicotinamide adenine dinucleotide - reduced | cytosol | 1.2.1.3, 1.2.1.5 | SWY_RS17795 or SWY_RS04880 | -
ACS: Acetyl Coenzyme A Synthetase | Acetate + ATP + Coenzyme A => Acetyl-CoA + AMP + Diphosphate | cytosol | 6.2.1.1 | SWY_RS16680 | -
PDHbr: pyruvate dehydrogenase (dihydrolipoamide) reversible | S-Acetyldihydrolipoamide + Coenzyme A <=> Acetyl-CoA + dihydrolipoamide | cytosol | 2.3.1.12 | SWY_RS12955 | -
PDHc: pyruvate dehydrogenase (dihydrolipoamide dehydrogenase) | dihydrolipoamide + Nicotinamide adenine dinucleotide => proton + lipoamide + Nicotinamide adenine dinucleotide - reduced | cytosol | 1.8.1.4 | SWY_RS15645 or SWY_RS12960 or SWY_RS10590 | -
THMPPC: Thiamin diphosphate carboxylase | Acetaldehyde + Thiamine diphosphate <=> Hydroxy ethyl Thiamin diphosphate | cytosol | - | SWY_RS08635 | -
ALDD8x: aldehyde dehydrogenase D glyceraldehyde NAD | D-Glyceraldehyde + Water + Nicotinamide adenine dinucleotide => D-glycerate + 2 proton + Nicotinamide adenine dinucleotide - reduced | cytosol | - | SWY_RS04880 or SWY_RS17795 | -
BGLA1: 6-phospho-beta-glucosidase | 6-Phospho-beta-D-glucosyl-(1,4)-D-glucose + Water => D-Glucose 6-phosphate + D-glucose | cytosol | 3.2.1.86 | SWY_RS09020 | -
GALM1r: aldose 1-epimerase (glucose), reversible | beta D-glucose <=> D-glucose | cytosol | 5.1.3.3 | SWY_RS05940 | -
HEX1: Hexokinase (D-Glucose:ATP) | ATP + D-glucose => ADP + D-Glucose 6-phosphate + proton | cytosol | 2.7.1.1, 2.7.1.2 | SWY_RS15785 | -
ENO: Enolase | D-Glycerate 2-phosphate <=> Water + Phosphoenolpyruvate | cytosol | 4.2.1.11 | 1157015.3.1454_3.peg | -
PYK: Pyruvate Kinase | ADP + proton + Phosphoenolpyruvate => ATP + Pyruvate | cytosol | 2.7.1.40 | 1157015.3.2466_36.peg | -
LDH_L: L-Lactate Dehydrogenase | L-lactate + Nicotinamide adenine dinucleotide <=> proton + Nicotinamide adenine dinucleotide - reduced + Pyruvate | cytosol | 1.1.1.27 | SWY_RS07235 or SWY_RS08895 | -
FRUK: fructose-1-phosphate kinase | ATP + D-Fructose 1-phosphate => ADP + D-Fructose 1,6-bisphosphate + proton | cytosol | 2.7.1.56 | SWY_RS11110 and SWY_RS05250 | -
HEXb: ATPD-glucose 6-phosphotransferase | ATP + beta D-glucose => ADP + beta-D-glucose 6-phosphate + proton | cytosol | 2.7.1.1 | SWY_RS15785 | -
PFK_2: Phosphofructokinase | ATP + D-Tagatose 6-phosphate => ADP + proton + D-Tagatose 1,6-biphosphate | cytosol | 2.7.1.11 | (SWY_RS11110 and SWY_RS05250) or SWY_RS16510 | -